bin14_SPAdes_re-assembly_contigs.fa_assembly.RAST.mdl (vicru93/Community-scale-metabolic-modelling-in-AD): Citrate cycle (TCA cycle)
Organism: an organism or community that the file does not name
7 reactions and 20 genes.
The model file names no subsystems; reactions are grouped by the subsystem or pathway that their identifiers have in BiGG, VMH, KEGG or MetaCyc, so a group may be only a fragment of its pathway.

1. Pyruvate:carbon-dioxide ligase (ADP-forming) (rxn00250_c0), EC 6.4.1.1
   ATP + Pyruvate + H2CO3 ⇌ ADP + Phosphate + Oxaloacetate + H+  (cytosol)
   Genes: bin14_SPAdes_re-assembly_contigs.fa_assembly.RAST.CDS.828_mRNA and bin14_SPAdes_re-assembly_contigs.fa_assembly.RAST.CDS.1842_mRNA and bin14_SPAdes_re-assembly_contigs.fa_assembly.RAST.CDS.828 and bin14_SPAdes_re-assembly_contigs.fa_assembly.RAST.CDS.1842

2. (S)-malate hydro-lyase (fumarate-forming) (rxn00799_c0), EC 4.2.1.2
   L-Malate ⇌ H2O + Fumarate  (cytosol)
   Genes: bin14_SPAdes_re-assembly_contigs.fa_assembly.RAST.CDS.1839 or bin14_SPAdes_re-assembly_contigs.fa_assembly.RAST.CDS.518

3. Isocitrate:NADP+ oxidoreductase (decarboxylating) (rxn01387_c0), EC 1.1.1.42
   NADP + Isocitrate ⇌ NADPH + H+ + Oxalosuccinate  (cytosol)
   Genes: bin14_SPAdes_re-assembly_contigs.fa_assembly.RAST.CDS.1396 and bin14_SPAdes_re-assembly_contigs.fa_assembly.RAST.CDS.1726_mRNA and bin14_SPAdes_re-assembly_contigs.fa_assembly.RAST.CDS.1396_mRNA and bin14_SPAdes_re-assembly_contigs.fa_assembly.RAST.CDS.1726

4. oxalosuccinate carboxy-lyase (2-oxoglutarate-forming) (rxn00199_c0), EC 4.1.1.-, 1.1.1.42
   H+ + Oxalosuccinate → CO2 + 2-Oxoglutarate  (cytosol)
   Genes: bin14_SPAdes_re-assembly_contigs.fa_assembly.RAST.CDS.1396 and bin14_SPAdes_re-assembly_contigs.fa_assembly.RAST.CDS.1726_mRNA and bin14_SPAdes_re-assembly_contigs.fa_assembly.RAST.CDS.1396_mRNA and bin14_SPAdes_re-assembly_contigs.fa_assembly.RAST.CDS.1726

5. 2-oxoglutarate:ferredoxin oxidoreductase (decarboxylating) (rxn14048_c0), EC 1.2.7.3
   CoA + 2-Oxoglutarate + 2 Oxidizedferredoxin → CO2 + H+ + Succinyl-CoA + 2 Reducedferredoxin  (cytosol)
   Genes: bin14_SPAdes_re-assembly_contigs.fa_assembly.RAST.CDS.1064 and bin14_SPAdes_re-assembly_contigs.fa_assembly.RAST.CDS.952 and bin14_SPAdes_re-assembly_contigs.fa_assembly.RAST.CDS.846 and bin14_SPAdes_re-assembly_contigs.fa_assembly.RAST.CDS.953 and bin14_SPAdes_re-assembly_contigs.fa_assembly.RAST.CDS.954 and bin14_SPAdes_re-assembly_contigs.fa_assembly.RAST.CDS.845 and bin14_SPAdes_re-assembly_contigs.fa_assembly.RAST.CDS.1065 and bin14_SPAdes_re-assembly_contigs.fa_assembly.RAST.CDS.955

6. isocitrate hydro-lyase (cis-aconitate-forming) (rxn01388_c0), EC 4.2.1.3
   Isocitrate ⇌ H2O + cis-Aconitate  (cytosol)
   Genes: bin14_SPAdes_re-assembly_contigs.fa_assembly.RAST.CDS.1727 and bin14_SPAdes_re-assembly_contigs.fa_assembly.RAST.CDS.1727_mRNA

7. citrate hydro-lyase (cis-aconitate-forming) (rxn00974_c0), EC 4.2.1.4, 4.2.1.3
   Citrate ⇌ H2O + cis-Aconitate  (cytosol)
   Genes: bin14_SPAdes_re-assembly_contigs.fa_assembly.RAST.CDS.1727 and bin14_SPAdes_re-assembly_contigs.fa_assembly.RAST.CDS.1727_mRNA

Genes: bin14_SPAdes_re-assembly_contigs.fa_assembly.RAST.CDS.1396, bin14_SPAdes_re-assembly_contigs.fa_assembly.RAST.CDS.1726_mRNA, bin14_SPAdes_re-assembly_contigs.fa_assembly.RAST.CDS.1396_mRNA, bin14_SPAdes_re-assembly_contigs.fa_assembly.RAST.CDS.1726, bin14_SPAdes_re-assembly_contigs.fa_assembly.RAST.CDS.828_mRNA, bin14_SPAdes_re-assembly_contigs.fa_assembly.RAST.CDS.1842_mRNA, bin14_SPAdes_re-assembly_contigs.fa_assembly.RAST.CDS.828, bin14_SPAdes_re-assembly_contigs.fa_assembly.RAST.CDS.1842, bin14_SPAdes_re-assembly_contigs.fa_assembly.RAST.CDS.1839, bin14_SPAdes_re-assembly_contigs.fa_assembly.RAST.CDS.518, bin14_SPAdes_re-assembly_contigs.fa_assembly.RAST.CDS.1727, bin14_SPAdes_re-assembly_contigs.fa_assembly.RAST.CDS.1727_mRNA, bin14_SPAdes_re-assembly_contigs.fa_assembly.RAST.CDS.1064, bin14_SPAdes_re-assembly_contigs.fa_assembly.RAST.CDS.952, bin14_SPAdes_re-assembly_contigs.fa_assembly.RAST.CDS.846, bin14_SPAdes_re-assembly_contigs.fa_assembly.RAST.CDS.953, bin14_SPAdes_re-assembly_contigs.fa_assembly.RAST.CDS.954, bin14_SPAdes_re-assembly_contigs.fa_assembly.RAST.CDS.845, bin14_SPAdes_re-assembly_contigs.fa_assembly.RAST.CDS.1065, bin14_SPAdes_re-assembly_contigs.fa_assembly.RAST.CDS.955